SRR9220221.asm1 (Gibbons-Lab/2021_microbiome_course_data): Transport, Outer Membrane Porin (part 1 of 2)
Organism: an organism or community that the file does not name
282 reactions and 12 genes.
The model file names no subsystems; reactions are grouped by the subsystem or pathway that their identifiers have in BiGG, VMH, KEGG or MetaCyc, so a group may be only a fragment of its pathway.

1. (R)-Propane-1,2-diol transport via diffusion (extracellular to periplasm) (12PPDRtex)
   (R)-Propane-1,2-diol [extracellular space] <-> (R)-Propane-1,2-diol [periplasm]
   Genes: k141_109_25 or k141_11_21 or k141_211_20 or k141_229_1

2. (S)-Propane-1,2-diol transport via diffusion (extracellular to periplasm) (12PPDStex)
   (S)-Propane-1,2-diol [extracellular space] <-> (S)-Propane-1,2-diol [periplasm]
   Genes: k141_109_25 or k141_11_21 or k141_211_20 or k141_229_1

3. 23cAMP transport via diffusion (extracellular to periplasm) (23CAMPtex)
   2',3'-Cyclic AMP [extracellular space] <-> 2',3'-Cyclic AMP [periplasm]
   Genes: k141_109_25 or k141_11_21 or k141_129_68 or k141_211_20 or k141_229_1

4. 23cCMP transport via diffusion (extracellular to periplasm) (23CCMPtex)
   2',3'-Cyclic CMP [extracellular space] <-> 2',3'-Cyclic CMP [periplasm]
   Genes: k141_109_25 or k141_11_21 or k141_129_68 or k141_211_20 or k141_229_1

5. 23cGMP transport via diffusion (extracellular to periplasm) (23CGMPtex)
   2',3'-Cyclic GMP [extracellular space] <-> 2',3'-Cyclic GMP [periplasm]
   Genes: k141_109_25 or k141_11_21 or k141_129_68 or k141_211_20 or k141_229_1

6. 23cUMP transport via diffusion (extracellular to periplasm) (23CUMPtex)
   2',3'-Cyclic UMP [extracellular space] <-> 2',3'-Cyclic UMP [periplasm]
   Genes: k141_109_25 or k141_11_21 or k141_129_68 or k141_211_20 or k141_229_1

7. 2,3-diaminopropionate transport via diffusion (23DAPPAtex)
   2,3-diaminopropionate [extracellular space] <-> 2,3-diaminopropionate [periplasm]
   Genes: k141_109_25 or k141_11_21 or k141_129_68 or k141_211_20 or k141_229_1

8. Meso-2,6-Diaminoheptanedioate transport via diffusion (extracellular to periplasm) (26DAHtex)
   Meso-2,6-Diaminoheptanedioate [extracellular space] <-> Meso-2,6-Diaminoheptanedioate [periplasm]
   Genes: k141_109_25 or k141_11_21 or k141_129_68 or k141_211_20 or k141_229_1

9. D Glycerate 2 phosphate transport via diffusion extracellular to periplasm (2PGtex)
   D-Glycerate 2-phosphate [extracellular space] <-> D-Glycerate 2-phosphate [periplasm]
   Genes: k141_109_25 or k141_11_21 or k141_211_20 or k141_229_1

10. Dihydroxyphenylacetaldehyde transport via diffusion (extracellular to periplasm) (34dhpactex)
   3,4-Dihydroxyphenylacetaldehyde [extracellular space] <-> 3,4-Dihydroxyphenylacetaldehyde [periplasm]
   Genes: k141_109_25 or k141_11_21 or k141_129_68 or k141_211_20 or k141_229_1

11. 3AMP transport via diffusion (extracellular to periplasm) (3AMPtex)
   3 AMP [extracellular space] <-> 3 AMP [periplasm]
   Genes: k141_109_25 or k141_11_21 or k141_129_68 or k141_211_20 or k141_229_1

12. 3CMP transport via diffusion (extracellular to periplasm) (3CMPtex)
   3 CMP [extracellular space] <-> 3 CMP [periplasm]
   Genes: k141_109_25 or k141_11_21 or k141_129_68 or k141_211_20 or k141_229_1

13. 3GMP transport via diffusion (extracellular to periplasm) (3GMPtex)
   Guanosine 3 phosphate [extracellular space] <-> Guanosine 3 phosphate [periplasm]
   Genes: k141_109_25 or k141_11_21 or k141_129_68 or k141_211_20 or k141_229_1

14. LalaDgluMdap (tripeptide) transport via diffusion (extracellular to periplasm) (3PEPTtex)
   L-alanine-D-glutamate-meso-2,6-diaminoheptanedioate [extracellular space] <-> L-alanine-D-glutamate-meso-2,6-diaminoheptanedioate [periplasm]
   Genes: k141_109_25 or k141_11_21 or k141_129_68 or k141_211_20 or k141_229_1

15. 3 Phospho D glycerate transport via diffusion extracellular to periplasm (3PGtex)
   3-Phospho-D-glycerate [extracellular space] <-> 3-Phospho-D-glycerate [periplasm]
   Genes: k141_109_25 or k141_11_21 or k141_211_20 or k141_229_1

16. 3UMP transport via diffusion (extracellular to periplasm) (3UMPtex)
   3 UMP [extracellular space] <-> 3 UMP [periplasm]
   Genes: k141_109_25 or k141_11_21 or k141_129_68 or k141_211_20 or k141_229_1

17. 3 hydroxyphenylacetic acid transport via diffusion extracellular to periplasm (3hoxpactex)
   3 Hydroxyphenylacetic acid C8H8O3 [extracellular space] <-> 3 Hydroxyphenylacetic acid C8H8O3 [periplasm]
   Genes: k141_109_25 or k141_11_21 or k141_211_20 or k141_229_1

18. 4-hydroxyphenylacetaldehyde transport via diffusion (extracellular to periplasm) (4HOXPACDtex)
   4-Hydroxyphenylacetaldehyde [extracellular space] <-> 4-Hydroxyphenylacetaldehyde [periplasm]
   Genes: k141_109_25 or k141_11_21 or k141_129_68 or k141_211_20 or k141_229_1

19. LalaDgluMdapDala (pentapeptide) transport via diffusion (extracellular to periplasm) (4PEPTtex)
   L-alanine-D-glutamate-meso-2,6-diaminoheptanedioate-D-alanine [extracellular space] <-> L-alanine-D-glutamate-meso-2,6-diaminoheptanedioate-D-alanine [periplasm]
   Genes: k141_109_25 or k141_11_21 or k141_129_68 or k141_211_20 or k141_229_1

20. 4 hydroxyphenylacetate transport via diffusion extracellular to periplasm (4hoxpactex)
   4 Hydroxyphenylacetic acid C8H8O3 [extracellular space] <-> 4 Hydroxyphenylacetic acid C8H8O3 [periplasm]
   Genes: k141_109_25 or k141_11_21 or k141_211_20 or k141_229_1

21. 5-Dehydro-D-gluconate transport via diffusion (extracellular to periplasm) (5DGLCNtex)
   5-Dehydro-D-gluconate [extracellular space] <-> 5-Dehydro-D-gluconate [periplasm]
   Genes: k141_109_25 or k141_11_21 or k141_129_68 or k141_211_20 or k141_229_1

22. 5-Methylthio-D-ribose transport via proton diffusion (extracellular to periplasm) (5MTRtex)
   5-Methylthio-D-ribose [extracellular space] <-> 5-Methylthio-D-ribose [periplasm]
   Genes: k141_109_25 or k141_11_21 or k141_211_20 or k141_229_1

23. 4-aminobutyrate transport via diffusion (extracellular to periplasm) (ABUTtex)
   4-Aminobutanoate [extracellular space] <-> 4-Aminobutanoate [periplasm]
   Genes: k141_109_25 or k141_11_21 or k141_129_68 or k141_211_20 or k141_229_1

24. Acetoacetate transport via diffusion (extracellular to periplasm) (ACACtex)
   Acetoacetate [extracellular space] <-> Acetoacetate [periplasm]
   Genes: k141_109_25 or k141_11_21 or k141_211_20 or k141_229_1

25. Acetaldehyde transport via diffusion (extracellular to periplasm) (ACALDtex)
   Acetaldehyde [extracellular space] <-> Acetaldehyde [periplasm]
   Genes: k141_109_25 or k141_11_21 or k141_129_68 or k141_211_20 or k141_229_1

26. N-acetyl-D-galactosamine 1-phosphate transport via diffusion (extracellular to periplasm) (ACGAL1Ptex)
   N-Acetyl-D-galactosamine 1-phosphate [extracellular space] <-> N-Acetyl-D-galactosamine 1-phosphate [periplasm]
   Genes: k141_109_25 or k141_11_21 or k141_129_68 or k141_211_20 or k141_229_1

27. N-acetyl-D-galactosamine transport via diffusion (extracellular to periplasm) (ACGALtex)
   N-Acetyl-D-galactosamine [extracellular space] <-> N-Acetyl-D-galactosamine [periplasm]
   Genes: k141_109_25 or k141_11_21 or k141_129_68 or k141_211_20 or k141_229_1

28. N-acetyl-D-glucosamine 1-phosphate transport via diffusion (extracellular to periplasm) (ACGAM1Ptex)
   N-Acetyl-D-glucosamine 1-phosphate [extracellular space] <-> N-Acetyl-D-glucosamine 1-phosphate [periplasm]
   Genes: k141_109_25 or k141_11_21 or k141_129_68 or k141_211_20 or k141_229_1

29. N-Acetyl-D-glucosamine transport via diffusion (extracellular to periplasm) (ACGAtex)
   N-Acetyl-D-glucosamine [extracellular space] <-> N-Acetyl-D-glucosamine [periplasm]
   Genes: k141_109_25 or k141_11_21 or k141_129_68 or k141_211_20 or k141_229_1

30. N-acetyl-D-mannosamine transport via diffusion (extracellular to periplasm) (ACMANAtex)
   N-Acetyl-D-mannosamine [extracellular space] <-> N-Acetyl-D-mannosamine [periplasm]
   Genes: k141_109_25 or k141_11_21 or k141_129_68 or k141_211_20 or k141_229_1

31. N-acetylmuramate transport via diffusion (extracellular to periplasm) (ACMUMtex)
   N-Acetylmuramate [extracellular space] -> N-Acetylmuramate [periplasm]
   Genes: k141_109_25 or k141_11_21 or k141_129_68 or k141_211_20 or k141_229_1

32. Cisaconitat transport via diffusion extracellular to periplasm (ACONCtex)
   Cis-Aconitate [extracellular space] <-> Cis-Aconitate [periplasm]
   Genes: k141_109_25 or k141_11_21 or k141_211_20 or k141_229_1

33. O-Acetyl-L-serine transport via diffusion (extracellular to periplasm) (ACSERtex)
   O-Acetyl-L-serine [extracellular space] <-> O-Acetyl-L-serine [periplasm]
   Genes: k141_109_25 or k141_11_21 or k141_129_68 or k141_211_20 or k141_229_1

34. Acetate transport via diffusion (extracellular to periplasm) (ACtex)
   Acetate [extracellular space] <-> Acetate [periplasm]
   Genes: k141_109_25 or k141_11_21 or k141_129_68 or k141_211_20 or k141_229_1

35. Adenine transport via diffusion (extracellular to periplasm) (ADEtex)
   Adenine [extracellular space] <-> Adenine [periplasm]
   Genes: k141_109_25 or k141_11_21 or k141_129_68 or k141_211_20 or k141_229_1

36. AEP transport via diffusion extracellular to periplasm (AEPtex)
   2-Aminoethylphosphonate [extracellular space] <-> 2-Aminoethylphosphonate [periplasm]
   Genes: k141_109_25 or k141_11_21 or k141_211_20 or k141_229_1

37. Agmatine transport via diffusion (extracellular to periplasm) (AGMtex)
   Agmatine [extracellular space] <-> Agmatine [periplasm]
   Genes: k141_109_25 or k141_11_21 or k141_129_68 or k141_211_20 or k141_229_1

38. Aminoimidazole riboside transport via diffusion extracellular to periplasm (AIRStex)
   Aminoimidazole-riboside [extracellular space] <-> Aminoimidazole-riboside [periplasm]
   Genes: k141_109_25 or k141_11_21 or k141_211_20 or k141_229_1

39. Alpha-ketoglutarate transport via diffusion (extracellular to periplasm) (AKGtex)
   2-Oxoglutarate [extracellular space] <-> 2-Oxoglutarate [periplasm]
   Genes: k141_109_25 or k141_11_21 or k141_129_68 or k141_211_20 or k141_229_1

40. D-alanyl-D-alanine (DalaDala) transport via diffusion (extracellular to periplasm) (ALAALAtex)
   D-Alanyl-D-alanine [extracellular space] <-> D-Alanyl-D-alanine [periplasm]
   Genes: k141_109_25 or k141_11_21 or k141_129_68 or k141_211_20 or k141_229_1

41. L-alanine transport via diffusion (extracellular to periplasm) (ALAtex)
   L-Alanine [extracellular space] <-> L-Alanine [periplasm]
   Genes: k141_109_25 or k141_11_21 or k141_129_68 or k141_211_20 or k141_229_1

42. Allantoin transport via diffusion (extracellular to periplasm) (ALLTNtex)
   Allantoin [extracellular space] <-> Allantoin [periplasm]
   Genes: k141_109_25 or k141_11_21 or k141_211_20 or k141_229_1

43. Allose transport via diffusion (extracellular to periplasm) (ALLtex)
   D-Allose [extracellular space] <-> D-Allose [periplasm]
   Genes: k141_109_25 or k141_11_21 or k141_129_68 or k141_211_20 or k141_229_1

44. AMP transport via diffusion (extracellular to periplasm) (AMPtex)
   AMP [extracellular space] <-> AMP [periplasm]
   Genes: k141_109_25 or k141_11_21 or k141_129_68 or k141_211_20 or k141_229_1

45. GlcNAc-anhMurNAc transport via diffusion (extracellular to periplasm) (ANHGMtex)
   N-Acetyl-D-glucosamine(anhydrous)N-Acetylmuramic acid [extracellular space] <-> N-Acetyl-D-glucosamine(anhydrous)N-Acetylmuramic acid [periplasm]
   Genes: k141_109_25 or k141_11_21 or k141_129_68 or k141_211_20 or k141_229_1

46. Arbutin transport via diffusion (extracellular to periplasm) (ARBTtex)
   Arbutin [extracellular space] -> Arbutin [periplasm]
   Genes: k141_109_25 or k141_11_21 or k141_211_20 or k141_229_1

47. L-arabinose transport via diffusion (extracellular to periplasm) (ARBtex)
   L-Arabinose [extracellular space] <-> L-Arabinose [periplasm]
   Genes: k141_109_25 or k141_11_21 or k141_129_68 or k141_211_20 or k141_229_1

48. L-arginine transport via diffusion (extracellular to periplasm) (ARGtex)
   L-Arginine [extracellular space] <-> L-Arginine [periplasm]
   Genes: k141_109_25 or k141_11_21 or k141_129_68 or k141_211_20 or k141_229_1

49. L-ascorbate transport via diffusion (extracellular to periplasm) (ASCBtex)
   L-Ascorbate [extracellular space] <-> L-Ascorbate [periplasm]
   Genes: k141_109_25 or k141_11_21 or k141_129_68 or k141_211_20 or k141_229_1

50. L-asparagine transport via diffusion (extracellular to periplasm) (ASNtex)
   L-Asparagine [extracellular space] <-> L-Asparagine [periplasm]
   Genes: k141_109_25 or k141_11_21 or k141_129_68 or k141_211_20 or k141_229_1

51. Arsenite transport via diffusion (extracellular to periplasm) (ASO3tex)
   Arsenite [extracellular space] <-> Arsenite [periplasm]
   Genes: k141_109_25 or k141_11_21 or k141_129_68 or k141_211_20 or k141_229_1

52. L-aspartate transport via diffusion (extracellular to periplasm) (ASPtex)
   L-Aspartate [extracellular space] <-> L-Aspartate [periplasm]
   Genes: k141_109_25 or k141_11_21 or k141_129_68 or k141_211_20 or k141_229_1

53. Beta-alanine transport via diffusion (extracellular to periplasm) (BALAtex)
   Beta-Alanine [extracellular space] <-> Beta-Alanine [periplasm]
   Genes: k141_109_25 or k141_11_21 or k141_129_68 or k141_211_20 or k141_229_1

54. Butanesulfonate transport via diffusion (extracellular to periplasm) (BUTSO3tex)
   Butanesulfonate [extracellular space] <-> Butanesulfonate [periplasm]
   Genes: k141_109_25 or k141_11_21 or k141_129_68 or k141_211_20 or k141_229_1

55. Butyrate transport via diffusion (extracellular to periplasm) (BUTtex)
   Butyrate (n-C4:0) [extracellular space] <-> Butyrate (n-C4:0) [periplasm]
   Genes: k141_109_25 or k141_11_21 or k141_129_68 or k141_211_20 or k141_229_1

56. Calcium (Ca+2) transport via diffusion (extracellular to periplasm) (CA2tex), EC 3.6.3.8
   Calcium [extracellular space] <-> Calcium [periplasm]
   Genes: k141_109_25 or k141_11_21 or k141_129_68 or k141_211_20 or k141_229_1

57. Cadmium (Cd+2) transport via diffusion (extracellular to periplasm) (CD2tex)
   Cadmium [extracellular space] <-> Cadmium [periplasm]
   Genes: k141_109_25 or k141_11_21 or k141_129_68 or k141_211_20 or k141_229_1

58. L-Cysteinylglycine transport via diffusion (extracellular to periplasm) (CGLYtex)
   Cys Gly [extracellular space] <-> Cys Gly [periplasm]
   Genes: k141_109_25 or k141_11_21 or k141_129_68 or k141_211_20 or k141_229_1

59. Choline transport via diffusion (extracellular to periplasm) (CHLtex)
   Choline [extracellular space] <-> Choline [periplasm]
   Genes: k141_109_25 or k141_11_21 or k141_129_68 or k141_211_20 or k141_229_1

60. Chitobiose transport via diffusion (extracellular to periplasm) (CHTBStex)
   N,N'-diacetylchitobiose [extracellular space] <-> N,N'-diacetylchitobiose [periplasm]
   Genes: k141_109_25 or k141_11_21 or k141_211_20 or k141_229_1 or k141_232_35

61. Citrate transport via diffusion (extracellular to periplasm) (CITtex)
   Citrate [extracellular space] <-> Citrate [periplasm]
   Genes: k141_109_25 or k141_11_21 or k141_211_20 or k141_229_1

62. Cellobiose transport transport via diffusion extracellular to periplasm (CLBtex)
   Cellobiose [extracellular space] <-> Cellobiose [periplasm]
   Genes: k141_109_25 or k141_11_21 or k141_211_20 or k141_229_1

63. Chloride (Cl-1) transport via diffusion (extracellular to periplasm) (CLtex)
   Chloride [extracellular space] <-> Chloride [periplasm]
   Genes: k141_109_25 or k141_11_21 or k141_129_68 or k141_211_20 or k141_229_1

64. CMP transport via diffusion (extracellular to periplasm) (CMPtex)
   CMP [extracellular space] <-> CMP [periplasm]
   Genes: k141_109_25 or k141_11_21 or k141_129_68 or k141_211_20 or k141_229_1

65. Chloramphenicol transport via diffusion (extracellular to periplasm) (CMtex)
   Chloramphenicol [extracellular space] <-> Chloramphenicol [periplasm]
   Genes: k141_109_25 or k141_11_21 or k141_211_20 or k141_229_1

66. CO2 transport via diffusion (extracellular to periplasm) (CO2tex)
   CO2 [extracellular space] <-> CO2 [periplasm]
   Genes: k141_109_25 or k141_11_21 or k141_129_68 or k141_211_20 or k141_229_1 (can also be spontaneous)

67. Cobalt (Co+2) transport via diffusion (extracellular to periplasm) (COBALT2tex)
   Co2+ [extracellular space] <-> Co2+ [periplasm]
   Genes: k141_109_25 or k141_11_21 or k141_129_68 or k141_211_20 or k141_229_1

68. L-carnitine transport via diffusion (extracellular to periplasm) (CRNtex)
   L-Carnitine [extracellular space] <-> L-Carnitine [periplasm]
   Genes: k141_109_25 or k141_11_21 or k141_129_68 or k141_211_20 or k141_229_1

69. Cytosine transport via diffusion (extracellular to periplasm) (CSNtex)
   Cytosine [extracellular space] <-> Cytosine [periplasm]
   Genes: k141_109_25 or k141_11_21 or k141_129_68 or k141_211_20 or k141_229_1

70. Copper (Cu+2) transport via diffusion (extracellular to periplasm) (CU2tex)
   Copper [extracellular space] <-> Copper [periplasm]
   Genes: k141_109_25 or k141_11_21 or k141_129_68 or k141_211_20 or k141_229_1

71. Copper (Cu+1) transport via diffusion (extracellular to periplasm) (CUtex)
   Cu+ [extracellular space] <-> Cu+ [periplasm]
   Genes: k141_109_25 or k141_11_21 or k141_129_68 or k141_211_20 or k141_229_1

72. Cyanide transport via diffusion (extracellular to periplasm) (CYANtex)
   Hydrogen cyanide [extracellular space] <-> Hydrogen cyanide [periplasm]
   Genes: k141_109_25 or k141_11_21 or k141_129_68 or k141_211_20 or k141_229_1

73. Cyanate transport via diffusion (extracellular to periplasm) (CYNTtex)
   Cyanate [extracellular space] <-> Cyanate [periplasm]
   Genes: k141_109_25 or k141_11_21 or k141_129_68 or k141_211_20 or k141_229_1

74. D-cysteine transport via diffusion (extracellular to periplasm) (CYSDtex)
   D-Cysteine [extracellular space] <-> D-Cysteine [periplasm]
   Genes: k141_109_25 or k141_11_21 or k141_129_68 or k141_211_20 or k141_229_1

75. L-cysteine transport via diffusion (extracellular to periplasm) (CYStex)
   L-Cysteine [extracellular space] <-> L-Cysteine [periplasm]
   Genes: k141_109_25 or k141_11_21 or k141_129_68 or k141_211_20 or k141_229_1

76. Cytidine transport via diffusion (extracellular to periplasm) (CYTDtex)
   Cytidine [extracellular space] <-> Cytidine [periplasm]
   Genes: k141_109_25 or k141_11_21 or k141_129_68 or k141_211_20 or k141_229_1

77. D-Alanine transport via diffusion (extracellular to periplasm) (DALAtex)
   D-Alanine [extracellular space] <-> D-Alanine [periplasm]
   Genes: k141_109_25 or k141_11_21 or k141_129_68 or k141_211_20 or k141_229_1

78. DAMP transport via diffusion (extracellular to periplasm) (DAMPtex)
   DAMP [extracellular space] <-> DAMP [periplasm]
   Genes: k141_109_25 or k141_11_21 or k141_129_68 or k141_211_20 or k141_229_1

79. 1,5-Diaminopentane transport via diffusion (extracellular to periplasm) (DAPtex)
   1,5-Diaminopentane [extracellular space] <-> 1,5-Diaminopentane [periplasm]
   Genes: k141_109_25 or k141_11_21 or k141_129_68 or k141_211_20 or k141_229_1

80. D-arabinose transport via diffusion (extracellular to periplasm) (DARBtex)
   D Arabinose [extracellular space] <-> D Arabinose [periplasm]
   Genes: k141_109_25 or k141_11_21 or k141_211_20 or k141_229_1

81. Decanoate transport via diffusion (extracellular to periplasm) (DCAtex)
   Decanoate (n-C10:0) [extracellular space] <-> Decanoate (n-C10:0) [periplasm]
   Genes: k141_109_25 or k141_11_21 or k141_129_68 or k141_211_20 or k141_229_1

82. DCMP transport via diffusion (extracellular to periplasm) (DCMPtex)
   DCMP [extracellular space] <-> DCMP [periplasm]
   Genes: k141_109_25 or k141_11_21 or k141_129_68 or k141_211_20 or k141_229_1

83. 2-dehydro-3-deoxy-D-gluconate transport via diffusion (extracellular to periplasm) (DDGLCNtex)
   2-Dehydro-3-deoxy-D-gluconate [extracellular space] <-> 2-Dehydro-3-deoxy-D-gluconate [periplasm]
   Genes: k141_109_25 or k141_11_21 or k141_129_68 or k141_211_20 or k141_229_1

84. DGMP transport via diffusion (extracellular to periplasm) (DGMPtex)
   DGMP [extracellular space] <-> DGMP [periplasm]
   Genes: k141_109_25 or k141_11_21 or k141_129_68 or k141_211_20 or k141_229_1

85. Deoxyguanosine transport via diffusion (extracellular to periplasm) (DGSNtex)
   Deoxyguanosine [extracellular space] <-> Deoxyguanosine [periplasm]
   Genes: k141_109_25 or k141_11_21 or k141_129_68 or k141_211_20 or k141_229_1

86. Dihydroxyacetone transport via diffusion (extracellular to periplasm) (DHAtex)
   Dihydroxyacetone [extracellular space] <-> Dihydroxyacetone [periplasm]
   Genes: k141_109_25 or k141_11_21 or k141_129_68 or k141_211_20 or k141_229_1

87. DIMP transport via diffusion (extracellular to periplasm) (DIMPtex)
   DIMP C10H12N4O7P [extracellular space] <-> DIMP C10H12N4O7P [periplasm]
   Genes: k141_109_25 or k141_11_21 or k141_129_68 or k141_211_20 or k141_229_1

88. Deoxyinosine transport via diffusion (extracellular to periplasm) (DINStex)
   Deoxyinosine [extracellular space] <-> Deoxyinosine [periplasm]
   Genes: k141_109_25 or k141_11_21 or k141_129_68 or k141_211_20 or k141_229_1

89. Dimethyl sulfoxide transport via diffusion (extracellular to periplasm) (DMSOtex)
   Dimethyl sulfoxide [extracellular space] <-> Dimethyl sulfoxide [periplasm]
   Genes: k141_109_25 or k141_11_21 or k141_129_68 or k141_211_20 or k141_229_1

90. Dimethyl sulfide transport via diffusion (extracellular to periplasm) (DMStex)
   Dimethyl sulfide [extracellular space] <-> Dimethyl sulfide [periplasm]
   Genes: k141_109_25 or k141_11_21 or k141_129_68 or k141_211_20 or k141_229_1

91. Dopamine transport via diffusion (extracellular to periplasm) (DOPAtex)
   Dopamine [extracellular space] <-> Dopamine [periplasm]
   Genes: k141_109_25 or k141_11_21 or k141_129_68 or k141_211_20 or k141_229_1

92. Doxorubicin transport via diffusion (extracellular to periplasm) (DOXRBCNtex)
   Doxorubicin [extracellular space] <-> Doxorubicin [periplasm]
   Genes: k141_109_25 or k141_11_21 or k141_211_20 or k141_229_1

93. Deoxyribose transport via diffusion extracellular to periplasm (DRIBtex)
   Deoxyribose [extracellular space] <-> Deoxyribose [periplasm]
   Genes: k141_109_25 or k141_11_21 or k141_211_20 or k141_229_1

94. D-serine transport via diffusion (extracellular to periplasm) (DSERtex)
   D-Serine [extracellular space] <-> D-Serine [periplasm]
   Genes: k141_109_25 or k141_11_21 or k141_129_68 or k141_211_20 or k141_229_1

95. DTMP transport via diffusion (extracellular to periplasm) (DTMPtex)
   DTMP [extracellular space] <-> DTMP [periplasm]
   Genes: k141_109_25 or k141_11_21 or k141_129_68 or k141_211_20 or k141_229_1

96. DUMP transport via diffusion (extracellular to periplasm) (DUMPtex)
   DUMP [extracellular space] <-> DUMP [periplasm]
   Genes: k141_109_25 or k141_11_21 or k141_129_68 or k141_211_20 or k141_229_1

97. D-lactate transport via diffusion (extracellular to periplasm) (D_LACtex)
   D-Lactate [extracellular space] <-> D-Lactate [periplasm]
   Genes: k141_109_25 or k141_11_21 or k141_129_68 or k141_211_20 or k141_229_1

98. Ethanolamine transport via diffusion (extracellular) (ETHAtex)
   Ethanolamine [extracellular space] <-> Ethanolamine [periplasm]
   Genes: k141_109_25 or k141_11_21 or k141_129_68 or k141_211_20 or k141_229_1

99. Ethanesulfonate transport via diffusion (extracellular to periplasm) (ETHSO3tex)
   Ethanesulfonate [extracellular space] <-> Ethanesulfonate [periplasm]
   Genes: k141_109_25 or k141_11_21 or k141_129_68 or k141_211_20 or k141_229_1

100. Ethanol transport via diffusion (extracellular to periplasm) (ETOHtex)
   Ethanol [extracellular space] <-> Ethanol [periplasm]
   Genes: k141_109_25 or k141_11_21 or k141_129_68 or k141_211_20 or k141_229_1

101. Fructose 6-phosphate transport via diffusion (extracellular to periplasm) (F6Ptex)
   D-Fructose 6-phosphate [extracellular space] <-> D-Fructose 6-phosphate [periplasm]
   Genes: k141_109_25 or k141_11_21 or k141_129_68 or k141_211_20 or k141_229_1

102. Formaldehyde transport via diffusion (extracellular to periplasm) (FALDtex)
   Formaldehyde [extracellular space] <-> Formaldehyde [periplasm]
   Genes: k141_109_25 or k141_11_21 or k141_129_68 or k141_211_20 or k141_229_1

103. Iron (II) transport via diffusion (extracellular to periplasm) (FE2tex)
   Fe2+ [extracellular space] <-> Fe2+ [periplasm]
   Genes: k141_109_25 or k141_11_21 or k141_129_68 or k141_145_68 or k141_211_20 or k141_229_1

104. Iron (III) transport via diffusion (extracellular to periplasm) (FE3tex)
   Iron (Fe3+) [extracellular space] <-> Iron (Fe3+) [periplasm]
   Genes: k141_109_25 or k141_11_21 or k141_129_68 or k141_211_20 or k141_229_1

105. Formamide transport via diffusion extracellular to periplasm (FOAMtex)
   Formamide [extracellular space] <-> Formamide [periplasm]
   Genes: k141_109_25 or k141_11_21 or k141_211_20 or k141_229_1

106. Formate transport via diffusion (extracellular to periplasm) (FORtex)
   Formate [extracellular space] <-> Formate [periplasm]
   Genes: k141_109_25 or k141_11_21 or k141_129_68 or k141_211_20 or k141_229_1

107. D-fructuronate transport via diffusion (extracellular) (FRUURtex)
   D-Fructuronate [extracellular space] <-> D-Fructuronate [periplasm]
   Genes: k141_109_25 or k141_11_21 or k141_129_68 or k141_211_20 or k141_229_1

108. D-fructose transport via diffusion (extracellular to periplasm) (FRUtex)
   D-Fructose [extracellular space] <-> D-Fructose [periplasm]
   Genes: k141_109_25 or k141_11_21 or k141_129_68 or k141_211_20 or k141_229_1

109. L-fucose transport via diffusion (extracellular to periplasm) (FUCtex)
   L-Fucose [extracellular space] <-> L-Fucose [periplasm]
   Genes: k141_109_25 or k141_11_21 or k141_129_68 or k141_211_20 or k141_229_1

110. Fumarate transport via diffusion (extracellular to periplasm) (FUMtex)
   Fumarate [extracellular space] <-> Fumarate [periplasm]
   Genes: k141_109_25 or k141_11_21 or k141_129_68 or k141_211_20 or k141_229_1

111. Fusidic acid transport via diffusion (extracellular to periplasm) (FUSAtex)
   Fusidic acid [extracellular space] <-> Fusidic acid [periplasm]
   Genes: k141_109_25 or k141_11_21 or k141_211_20 or k141_229_1

112. D-glucose 1-phosphate transport via diffusion (G1Ptex)
   D-Glucose 1-phosphate [extracellular space] <-> D-Glucose 1-phosphate [periplasm]
   Genes: k141_109_25 or k141_11_21 or k141_129_68 or k141_211_20 or k141_229_1

113. Glycero-3-phosphocholine transport via diffusion (extracellular to periplasm) (G3PCtex)
   Sn-Glycero-3-phosphocholine [extracellular space] <-> Sn-Glycero-3-phosphocholine [periplasm]
   Genes: k141_109_25 or k141_11_21 or k141_129_68 or k141_211_20 or k141_229_1

114. Glycero-3-phosphoethanolamine transport via diffusion (extracellular to periplasm) (G3PEtex)
   Sn-Glycero-3-phosphoethanolamine [extracellular space] <-> Sn-Glycero-3-phosphoethanolamine [periplasm]
   Genes: k141_109_25 or k141_11_21 or k141_129_68 or k141_211_20 or k141_229_1

115. Glycerophoglycerol transport via diffusion (extracellular to periplasm) (G3PGtex)
   Glycerophosphoglycerol [extracellular space] <-> Glycerophosphoglycerol [periplasm]
   Genes: k141_109_25 or k141_11_21 or k141_129_68 or k141_211_20 or k141_229_1

116. Glycero-3-phospho-1-inositol transport via diffusion (extracellular to periplasm) (G3PItex)
   Sn-Glycero-3-phospho-1-inositol [extracellular space] <-> Sn-Glycero-3-phospho-1-inositol [periplasm]
   Genes: k141_109_25 or k141_11_21 or k141_129_68 or k141_211_20 or k141_229_1

117. Glycerophosphserine transport via diffusion (extracellular to periplasm) (G3PStex)
   Glycerophosphoserine [extracellular space] <-> Glycerophosphoserine [periplasm]
   Genes: k141_109_25 or k141_11_21 or k141_129_68 or k141_211_20 or k141_229_1

118. Glucose 6-phosphate transport via diffusion (extracellular to periplasm) (G6Ptex)
   D-Glucose 6-phosphate [extracellular space] <-> D-Glucose 6-phosphate [periplasm]
   Genes: k141_109_25 or k141_11_21 or k141_129_68 or k141_211_20 or k141_229_1

119. D-galactose 1-phosphate transport via diffusion (extracellular to periplasm) (GAL1Ptex)
   Alpha-D-Galactose 1-phosphate [extracellular space] <-> Alpha-D-Galactose 1-phosphate [periplasm]
   Genes: k141_109_25 or k141_11_21 or k141_129_68 or k141_211_20 or k141_229_1

120. D Galactosamine transport transport via diffusion extracellular to periplasm (GALAMtex)
   D Galactosamine C6H13NO5 [extracellular space] <-> D Galactosamine C6H13NO5 [periplasm]
   Genes: k141_109_25 or k141_11_21 or k141_211_20 or k141_229_1

121. Beta D-galactose transport via diffusion (extracellular to periplasm) (GALBDtex)
   Beta D-Galactose [extracellular space] <-> Beta D-Galactose [periplasm]
   Genes: k141_109_25 or k141_11_21 or k141_129_68 or k141_211_20 or k141_229_1

122. L-galactonate transport via diffusion (extracellular to periplasm) (GALCTNLtex)
   L-Galactonate [extracellular space] <-> L-Galactonate [periplasm]
   Genes: k141_109_25 or k141_11_21 or k141_129_68 or k141_211_20 or k141_229_1

123. D-galactonate transport via diffusion (extracellular to periplasm) (GALCTNtex)
   D-Galactonate [extracellular space] <-> D-Galactonate [periplasm]
   Genes: k141_109_25 or k141_11_21 or k141_129_68 or k141_211_20 or k141_229_1

124. D-galactarte transport via diffusion (extracellular to periplasm) (GALCTtex)
   D-Galactarate [extracellular space] <-> D-Galactarate [periplasm]
   Genes: k141_109_25 or k141_11_21 or k141_129_68 or k141_211_20 or k141_229_1

125. Galactitol transport via diffusion (extracellular to periplasm) (GALTtex)
   Galactitol [extracellular space] <-> Galactitol [periplasm]
   Genes: k141_109_25 or k141_11_21 or k141_129_68 or k141_211_20 or k141_229_1

126. D-galacturonate transport via diffusion (extracellular to periplasm) (GALURtex)
   D-Galacturonate [extracellular space] <-> D-Galacturonate [periplasm]
   Genes: k141_109_25 or k141_11_21 or k141_129_68 or k141_211_20 or k141_229_1

127. D-galactose transport via diffusion (extracellular to periplasm) (GALtex)
   D-Galactose [extracellular space] <-> D-Galactose [periplasm]
   Genes: k141_109_25 or k141_11_21 or k141_129_68 or k141_211_20 or k141_229_1

128. D-glucosamine 6-phosphate transport via diffusion (extracellular to periplasm) (GAMAN6Ptex)
   D-Glucosamine 6-phosphate [extracellular space] <-> D-Glucosamine 6-phosphate [periplasm]
   Genes: k141_109_25 or k141_11_21 or k141_129_68 or k141_211_20 or k141_229_1

129. D-glucosamine transport via diffusion (extracellular to periplasm) (GAMtex)
   D-Glucosamine [extracellular space] <-> D-Glucosamine [periplasm]
   Genes: k141_109_25 or k141_11_21 or k141_129_68 or k141_211_20 or k141_229_1

130. Gamma-butyrobetaine transport via diffusion (extracellular to periplasm) (GBBTNtex)
   Gamma-butyrobetaine [extracellular space] <-> Gamma-butyrobetaine [periplasm]
   Genes: k141_109_25 or k141_11_21 or k141_211_20 or k141_229_1

131. GDP transport via diffusion (extracellular to periplasm) (GDPtex)
   GDP [extracellular space] <-> GDP [periplasm]
   Genes: k141_109_25 or k141_11_21 or k141_129_68 or k141_211_20 or k141_229_1

132. D-gluconate transport via diffusion (extracellular to periplasm) (GLCNtex)
   D-Gluconate [extracellular space] <-> D-Gluconate [periplasm]
   Genes: k141_109_25 or k141_11_21 or k141_129_68 or k141_211_20 or k141_229_1

133. D-glucarate transport via diffusion (extracellular to periplasm) (GLCRtex)
   D-Glucarate [extracellular space] <-> D-Glucarate [periplasm]
   Genes: k141_109_25 or k141_11_21 or k141_129_68 or k141_211_20 or k141_229_1

134. D-glucuronate 1-phosphate transport via diffusion (extracellular to periplasm) (GLCUR1Ptex)
   D-Glucuronate 1-phosphate [extracellular space] <-> D-Glucuronate 1-phosphate [periplasm]
   Genes: k141_109_25 or k141_11_21 or k141_129_68 or k141_211_20 or k141_229_1

135. D-glucuronat transport via diffusion (extracellular to periplasm) (GLCURtex)
   D-Glucuronate [extracellular space] <-> D-Glucuronate [periplasm]
   Genes: k141_109_25 or k141_11_21 or k141_129_68 or k141_211_20 or k141_229_1

136. Glucose transport via diffusion (extracellular to periplasm) (GLCtex)
   D-Glucose [extracellular space] <-> D-Glucose [periplasm]
   Genes: k141_109_25 or k141_11_21 or k141_211_20 or k141_229_1

137. L-glutamine transport via diffusion (extracellular to periplasm) (GLNtex)
   L-Glutamine [extracellular space] <-> L-Glutamine [periplasm]
   Genes: k141_109_25 or k141_11_21 or k141_129_68 or k141_211_20 or k141_229_1

138. L-glutamate transport via diffusion (extracellular to periplasm) (GLUtex)
   L-Glutamate [extracellular space] <-> L-Glutamate [periplasm]
   Genes: k141_109_25 or k141_11_21 or k141_129_68 or k141_211_20 or k141_229_1

139. Glyceraldehyde transport via diffusion (extracellular to periplasm) (GLYALDtex)
   D-Glyceraldehyde [extracellular space] <-> D-Glyceraldehyde [periplasm]
   Genes: k141_109_25 or k141_11_21 or k141_129_68 or k141_211_20 or k141_229_1